Butanoate metabolism in Lacticaseibacillus saniviri JCM 17471 = DSM 24301
Subsystem of 1293598.4 (emmamglass/ProbioticsAndWomensHealth), a genome-scale metabolic model of Lacticaseibacillus saniviri JCM 17471 = DSM 24301. It holds 9 reactions and 7 genes.
The model file names no subsystems; reactions are grouped by the subsystem or pathway that their identifiers have in BiGG, VMH, KEGG or MetaCyc, so a group may be only a fragment of its pathway.
Identifiers like lcx:LCA12A_0778 are KEGG genes, often of other species, which seem to stand in for this genome's matching genes.

1. butanal dehydrogenase, EC 1.2.1.10, 1.2.1.57, 1.2.1.87
   Butanal + NAD + CoA ⇌ NADH + H+ + Butyryl-CoA  (cytosol)
   Genes: lcx:LCA12A_0778

2. Butanoyl-Coa:Phosphate Butanoyltransferase, EC 2.3.1.19
   Phosphate + Butyryl-CoA ⇌ Butanoylphosphate + CoA  (cytosol)
   Genes: ddf:DEFDS_1240

3. rxn02527, EC 1.1.1.-
   NADH + H+ + Butanal ⇌ n-Butanol + NAD  (cytosol)
   Genes: wcb:AO080_03515

4. ENZRXN-201-RXN, EC 1.1.1.-
   NADPH + H+ + Butanal ⇌ NADP + n-Butanol  (cytosol)
   Genes: wcb:AO080_03515

5. (S,S)-Butane-2,3-diol:NAD+ oxidoreductase, EC 1.1.1.76
   (S,S)-2,3-Butanediol + NAD ⇌ NADH + H+ + ACTN  (cytosol)
   Genes: lkf:DNL43_03975 or paci:A4V11_08000 or lbk:LVISKB_0187

6. Acetoin:NAD+ oxidoreductase, EC 1.1.1.-, 1.1.1.304, 1.1.1.5
   ACTN + NAD ⇌ DTYL + NADH + H+  (cytosol)
   Genes: lkf:DNL43_03975 or paci:A4V11_08000 or lbk:LVISKB_0187

7. (R)-Acetoin:NAD+ oxidoreductase, EC 1.1.1.303
   (-)-acetoin + NAD ⇌ NADH + H+ + DTYL  (cytosol)
   Genes: lkf:DNL43_03975 or paci:A4V11_08000 or lbk:LVISKB_0187

8. (R,R)-Butane-2,3-diol:NAD+ oxidoreductase, EC 1.1.1.4
   BDOH + NAD ⇌ NADH + H+ + ACTN  (cytosol)
   Genes: lkf:DNL43_03975 or paci:A4V11_08000 or lbk:LVISKB_0187

9. (S)-2-Hydroxy-2-Methyl-3-Oxobutanoate Carboxy-Lyase, EC 4.1.1.5
   H+ + (2S)-2-hydroxy-2-methyl-3-oxobutanoate → CO2 + (-)-acetoin  (cytosol)
   Genes: lrl:LC705_01883